One subsystem of Lactobacillus fermentum F-6 (Tjmoutinho/Lactobacillus), a genome-scale metabolic model of Limosilactobacillus fermentum: 5 reactions and 6 genes.
The model file names no subsystems; reactions are grouped by the subsystem or pathway that their identifiers have in BiGG, VMH, KEGG or MetaCyc, so a group may be only a fragment of its pathway.

1. ATP:D-glyceraldehyde 3-phosphotransferase, EC 2.7.1.28
   ATP + D-Glyceraldehyde <-> ADP + H+ + Glyceraldehyde3-phosphate  (cytosol)
   Genes: 767453_._3_._peg_._508

2. D-Glucitol:NAD+ 2-oxidoreductase, EC 1.1.1.124, 1.1.1.138, 1.1.1.14
   NAD + Sorbitol <-> NADH + H+ + D-Fructose  (cytosol)
   Genes: 767453_._3_._peg_._1123 or 767453_._3_._peg_._1124

3. ATP:D-fructose 1-phosphotransferase, EC 2.7.1.3
   ATP + D-Fructose <-> ADP + H+ + D-fructose-1-phosphate  (cytosol)
   Genes: 767453_._3_._peg_._1834

4. ATP:D-fructose-1-phosphate 6-phosphotransferase, EC 2.7.1.56
   ATP + D-fructose-1-phosphate <-> ADP + H+ + D-fructose-1,6-bisphosphate  (cytosol)
   Genes: 767453_._3_._peg_._1995

5. L-Rhamnulose-1-phosphate lactaldehyde-lyase, EC 4.1.2.19
   L-Rhamnulose 1-phosphate <-> Glycerone-phosphate + L-Lactaldehyde  (cytosol)
   Genes: 767453_._3_._peg_._1944

Genes: 767453_._3_._peg_._508, 767453_._3_._peg_._1995, 767453_._3_._peg_._1834, 767453_._3_._peg_._1123, 767453_._3_._peg_._1124, 767453_._3_._peg_._1944

Subsystem: Fructose and mannose metabolism